AGORA2 Blautia nov ERR2230099: Pyrimidine synthesis
Organism: Blautia nov ERR2230099
23 reactions and 19 genes.

- 2 ATP + L-glutamine + H2O + Bicarbonate → 2 ADP + Carbamoyl phosphate + L-glutamate + 2 H+ + phosphate in the cytosol. Carbamoyl-Phosphate Synthase (Glutamine-Hydrolysing) (EC 6.3.5.5), encoded by ERR2230099.contigs.RAST.CDS.678 and ERR2230099.contigs.RAST.CDS.677.
- L-aspartate + Carbamoyl phosphate → N-Carbamoyl-L-aspartate + H+ + phosphate in the cytosol. aspartate carbamoyltransferase (EC 2.1.3.2), encoded by ERR2230099.contigs.RAST.CDS.2297 or ERR2230099.contigs.RAST.CDS.2296.
- (S)-dihydroorotate + H2O ⇌ N-Carbamoyl-L-aspartate + H+ in the cytosol. Dihydroorotase (EC 3.5.2.3), encoded by ERR2230099.contigs.RAST.CDS.3099.
- ATP + L-glutamine + H2O + UTP → ADP + CTP + L-glutamate + 2 H+ + phosphate in the cytosol. CTP Synthase (Glutamine) (EC 6.3.4.2), encoded by ERR2230099.contigs.RAST.CDS.3670.
- (S)-dihydroorotate + Ubiquinone-8 → Orotate + Ubiquinol-8 in the cytosol. dihydoorotic acid dehydrogenase (quinone8) (EC 1.3.5.2), encoded by ERR2230099.contigs.RAST.CDS.550 and ERR2230099.contigs.RAST.CDS.549.
- Orotate + 5-Phospho-alpha-D-ribose 1-diphosphate → Orotidine 5-phosphate + Diphosphate in the cytosol. Orotidine-5-phosphate pyrophosphate phosphoribosyltransferase (EC 2.4.2.10), encoded by ERR2230099.contigs.RAST.CDS.546.
- H+ + Orotidine 5-phosphate → CO2 + UMP in the cytosol. Orotidine-5-Phosphate Decarboxylase (EC 4.1.1.23), encoded by ERR2230099.contigs.RAST.CDS.551.
- (S)-dihydroorotate + Menaquinone 8 → Menaquinol 8 + Orotate in the cytosol. dihydroorotic acid (menaquinone-8) (EC 1.3.5.2), encoded by ERR2230099.contigs.RAST.CDS.549 and ERR2230099.contigs.RAST.CDS.550.
- ATP + Uridine → ADP + H+ + UMP in the cytosol. Uridine Kinase (ATP:Uridine) (EC 2.7.1.213, 2.7.1.48), encoded by ERR2230099.contigs.RAST.CDS.2058 or ERR2230099.contigs.RAST.CDS.2295.
- Cytidine + dCTP → CMP + dCDP + H+ in the cytosol. cytidine kinase (dCTP:Cytidine) (EC 2.7.1.48), encoded by ERR2230099.contigs.RAST.CDS.2058.
- Cytidine + dUTP → CMP + dUDP + H+ in the cytosol. cytidine kinase (dUTP:Cytidine) (EC 2.7.1.48), encoded by ERR2230099.contigs.RAST.CDS.2058.
- Cytidine + dATP → CMP + dADP + H+ in the cytosol. cytidine kinase (dATP:Cytidine) (EC 2.7.1.48), encoded by ERR2230099.contigs.RAST.CDS.2058.
- Cytidine + dGTP → CMP + dGDP + H+ in the cytosol. cytidine kinase (dGTP:Cytidine) (EC 2.7.1.48), encoded by ERR2230099.contigs.RAST.CDS.2058.
- Cytidine + dTTP → CMP + dTDP + H+ in the cytosol. cytidine kinase (dTTP:Cytidine) (EC 2.7.1.48), encoded by ERR2230099.contigs.RAST.CDS.2058.
- GTP + Uridine → GDP + H+ + UMP in the cytosol. uridine kinase (GTP:Uridine) (EC 2.7.1.48), encoded by ERR2230099.contigs.RAST.CDS.2058 or ERR2230099.contigs.RAST.CDS.2295.
- ITP(3-) + Uridine → H+ + IDP(3-) + UMP in the cytosol. uridine kinase (ITP:Uridine) (EC 2.7.1.48), encoded by ERR2230099.contigs.RAST.CDS.2058 or ERR2230099.contigs.RAST.CDS.2295.
- Uridine + UTP → H+ + UDP + UMP in the cytosol. uridine kinase (UTP:Uridine) (EC 2.7.1.48), encoded by ERR2230099.contigs.RAST.CDS.2058.
- dCTP + Uridine → dCDP + H+ + UMP in the cytosol. uridine kinase (dCTP:Uridine) (EC 2.7.1.48), encoded by ERR2230099.contigs.RAST.CDS.2058.
- dUTP + Uridine → dUDP + H+ + UMP in the cytosol. uridine kinase (dUTP:Uridine) (EC 2.7.1.48), encoded by ERR2230099.contigs.RAST.CDS.2058.
- dATP + Uridine → dADP + H+ + UMP in the cytosol. uridine kinase (dATP:Uridine) (EC 2.7.1.48), encoded by ERR2230099.contigs.RAST.CDS.2058.
- dGTP + Uridine → dGDP + H+ + UMP in the cytosol. uridine kinase (dGTP:Uridine) (EC 2.7.1.48), encoded by ERR2230099.contigs.RAST.CDS.2058.
- dTTP + Uridine → dTDP + H+ + UMP in the cytosol. uridine kinase (dTTP:Uridine) (EC 2.7.1.48), encoded by ERR2230099.contigs.RAST.CDS.2058.
- alpha-D-Ribose 5-phosphate + uracil ⇌ H2O + Pseudouridine 5-phosphate in the cytosol. yUMP synthetase (EC 4.2.1.70), encoded by (ERR2230099.contigs.RAST.CDS.1168 and ERR2230099.contigs.RAST.CDS.2315) or (ERR2230099.contigs.RAST.CDS.3477 and ERR2230099.contigs.RAST.CDS.2421 and (ERR2230099.contigs.RAST.CDS.3094 or ERR2230099.contigs.RAST.CDS.2154 or ERR2230099.contigs.RAST.CDS.2681) and unknown genes.

Genes: ERR2230099.contigs.RAST.CDS.2297, ERR2230099.contigs.RAST.CDS.2296, ERR2230099.contigs.RAST.CDS.678, ERR2230099.contigs.RAST.CDS.677, ERR2230099.contigs.RAST.CDS.3670, ERR2230099.contigs.RAST.CDS.550, ERR2230099.contigs.RAST.CDS.549, ERR2230099.contigs.RAST.CDS.3099, ERR2230099.contigs.RAST.CDS.551, ERR2230099.contigs.RAST.CDS.546, ERR2230099.contigs.RAST.CDS.2058, ERR2230099.contigs.RAST.CDS.2295, ERR2230099.contigs.RAST.CDS.1168, ERR2230099.contigs.RAST.CDS.2315, ERR2230099.contigs.RAST.CDS.3477, ERR2230099.contigs.RAST.CDS.2421, ERR2230099.contigs.RAST.CDS.3094, ERR2230099.contigs.RAST.CDS.2154, ERR2230099.contigs.RAST.CDS.2681